Steroid biosynthesis in Mycobacterium chubuense (strain NBB4)
Subsystem of Path2Models BMID000000142728, a genome-scale metabolic model of Mycobacterium chubuense (strain NBB4). It holds 2 reactions and 1 gene.
The model assigns no subsystems; reactions are grouped by the KEGG pathway of their KEGG reaction, so a group may be only a fragment of its pathway. Arrows are two-way because the pipeline did not curate directions.

- 4 H2O + formate + 3 NADP(+) + 4α-methyl-5α-ergosta-8,14,24(28)-trien-3β-ol <-> 2 H(+) + obtusifoliol + 3 dioxygen + 3 NADPH in the intracellular. sterol,NADPH:oxygen oxidoreductase (14-methyl cleaving) (EC 1.14.13.70), encoded by Mycch_4522.
- 2 H(+) + 3 dioxygen + lanosterol + 3 NADPH <-> 4,4-dimethyl-5alpha-cholesta-8,14,24-trien-3beta-ol + 4 H2O + formate + 3 NADP(+) in the intracellular. Lanosterol,NADPH:oxygen oxidoreductase (14-methyl cleaving) (EC 1.14.13.70), encoded by Mycch_4522.